Biosynthesis of secondary metabolites - Arthrobacter jinronghuae (part 1 of 2)
KEGG pathway ajr01110
Organism: Arthrobacter jinronghuae (Prokaryotes > Bacteria > Actinomycetota > Arthrobacter)
Derived from the reference map by orthology, which does not show that the pathway is active here.
Only part of this genome's gene assignments is listed here.
Class: Pathway map

## Valine/isoleucine biosynthesis, pyruvate => valine / 2-oxobutanoate => isoleucine (module M00019, complete in this genome)
Step 1: Pyruvate <=> (S)-2-Acetolactate. (S)-2-Acetolactate + CO2 <=> 2 Pyruvate (R00226, EC 2.2.1.6). Catalysed by acetolactate synthase I/II/III large subunit: N2K98_02960, N2K98_11360; acetolactate synthase I/III small subunit: ilvN (N2K98_11355).
Step 2: (S)-2-Acetolactate <=> 3-Hydroxy-3-methyl-2-oxobutanoic acid (R05071, EC 1.1.1.86). Catalysed by ketol-acid reductoisomerase: ilvC (N2K98_11350).
Step 3: 3-Hydroxy-3-methyl-2-oxobutanoic acid <=> (R)-2,3-Dihydroxy-3-methylbutanoate. (R)-2,3-Dihydroxy-3-methylbutanoate + NADP+ <=> 3-Hydroxy-3-methyl-2-oxobutanoic acid + NADPH + H+ (R04440, EC 1.1.1.86). Catalysed by ketol-acid reductoisomerase: ilvC.
* Alternative to steps 2-3: (S)-2-Acetolactate => (R)-2,3-Dihydroxy-3-methylbutanoate. (R)-2,3-Dihydroxy-3-methylbutanoate + NADP+ <=> (S)-2-Acetolactate + NADPH + H+ (R04439, EC 1.1.1.86). Catalysed by ketol-acid reductoisomerase: ilvC.
Step 4: (R)-2,3-Dihydroxy-3-methylbutanoate <=> 3-Methyl-2-oxobutanoic acid. (R)-2,3-Dihydroxy-3-methylbutanoate <=> 3-Methyl-2-oxobutanoic acid + H2O (R04441, EC 4.2.1.9). Catalysed by dihydroxy-acid dehydratase: ilvD (N2K98_11365).
Step 5: 3-Methyl-2-oxobutanoic acid <=> L-Valine. L-Valine + 2-Oxoglutarate <=> 3-Methyl-2-oxobutanoic acid + L-Glutamate (R01214, EC 2.6.1.42). Catalysed by branched-chain amino acid aminotransferase: N2K98_11295.
Step 6: New starting compound: 2-Oxobutanoate <=> (S)-2-Aceto-2-hydroxybutanoate. Pyruvate + 2-Oxobutanoate <=> (S)-2-Aceto-2-hydroxybutanoate + CO2 (R08648, EC 2.2.1.6). Catalysed by acetolactate synthase I/II/III large subunit: N2K98_02960, N2K98_11360; acetolactate synthase I/III small subunit: ilvN.
Step 7: (S)-2-Aceto-2-hydroxybutanoate <=> (R)-3-Hydroxy-3-methyl-2-oxopentanoate (R05069, EC 1.1.1.86). Catalysed by ketol-acid reductoisomerase: ilvC.
Step 8: (R)-3-Hydroxy-3-methyl-2-oxopentanoate <=> (R)-2,3-Dihydroxy-3-methylpentanoate. (R)-2,3-Dihydroxy-3-methylpentanoate + NADP+ <=> (R)-3-Hydroxy-3-methyl-2-oxopentanoate + NADPH + H+ (R05068, EC 1.1.1.86). Catalysed by ketol-acid reductoisomerase: ilvC.
Step 9: (R)-2,3-Dihydroxy-3-methylpentanoate <=> (S)-3-Methyl-2-oxopentanoic acid. (R)-2,3-Dihydroxy-3-methylpentanoate <=> (S)-3-Methyl-2-oxopentanoic acid + H2O (R05070, EC 4.2.1.9). Catalysed by dihydroxy-acid dehydratase: ilvD.
Step 10: (S)-3-Methyl-2-oxopentanoic acid <=> L-Isoleucine. L-Isoleucine + 2-Oxoglutarate <=> (S)-3-Methyl-2-oxopentanoic acid + L-Glutamate (R02199, EC 2.6.1.42). Catalysed by branched-chain amino acid aminotransferase: N2K98_11295.

## Histidine biosynthesis, PRPP => histidine (module M00026, complete in this genome)
Step 1: 5-Phospho-alpha-D-ribose 1-diphosphate <=> 1-(5-Phospho-D-ribosyl)-ATP. 1-(5-Phospho-D-ribosyl)-ATP + Diphosphate <=> ATP + 5-Phospho-alpha-D-ribose 1-diphosphate (R01071, EC 2.4.2.17). Catalysed by ATP phosphoribosyltransferase: hisG (N2K98_08015).
Step 2: 1-(5-Phospho-D-ribosyl)-ATP <=> Phosphoribosyl-AMP. 1-(5-Phospho-D-ribosyl)-ATP + H2O <=> Phosphoribosyl-AMP + Diphosphate (R04035, EC 3.6.1.31). Catalysed by phosphoribosyl-ATP pyrophosphohydrolase: N2K98_08010.
Step 3: Phosphoribosyl-AMP <=> 5-(5-Phospho-D-ribosylaminoformimino)-1-(5-phosphoribosyl)-imidazole-4-carboxamide. Phosphoribosyl-AMP + H2O <=> 5-(5-Phospho-D-ribosylaminoformimino)-1-(5-phosphoribosyl)-imidazole-4-carboxamide (R04037, EC 3.5.4.19). Catalysed by phosphoribosyl-AMP cyclohydrolase: hisI (N2K98_08070).
Step 4: 5-(5-Phospho-D-ribosylaminoformimino)-1-(5-phosphoribosyl)-imidazole-4-carboxamide <=> N-(5'-Phospho-D-1'-ribulosylformimino)-5-amino-1-(5''-phospho-D-ribosyl)-4-imidazolecarboxamide (R04640, EC 5.3.1.16). Catalysed by phosphoribosyl isomerase A: priA (N2K98_06260).
Step 5: N-(5'-Phospho-D-1'-ribulosylformimino)-5-amino-1-(5''-phospho-D-ribosyl)-4-imidazolecarboxamide <=> D-erythro-1-(Imidazol-4-yl)glycerol 3-phosphate. N-(5'-Phospho-D-1'-ribulosylformimino)-5-amino-1-(5''-phospho-D-ribosyl)-4-imidazolecarboxamide + L-Glutamine <=> D-erythro-1-(Imidazol-4-yl)glycerol 3-phosphate + 1-(5'-Phosphoribosyl)-5-amino-4-imidazolecarboxamide + L-Glutamate (R04558, EC 4.3.2.10). Catalysed by imidazole glycerol-phosphate synthase subunit HisF: hisF (N2K98_08020); imidazole glycerol-phosphate synthase subunit HisH: hisH (N2K98_06250).
Step 6: D-erythro-1-(Imidazol-4-yl)glycerol 3-phosphate <=> 3-(Imidazol-4-yl)-2-oxopropyl phosphate. D-erythro-1-(Imidazol-4-yl)glycerol 3-phosphate <=> 3-(Imidazol-4-yl)-2-oxopropyl phosphate + H2O (R03457, EC 4.2.1.19). Catalysed by imidazoleglycerol-phosphate dehydratase: hisB (N2K98_06245).
Step 7: 3-(Imidazol-4-yl)-2-oxopropyl phosphate <=> L-Histidinol phosphate. L-Histidinol phosphate + 2-Oxoglutarate <=> 3-(Imidazol-4-yl)-2-oxopropyl phosphate + L-Glutamate (R03243, EC 2.6.1.9). Catalysed by histidinol-phosphate aminotransferase: N2K98_06240, N2K98_16500.
Step 8: L-Histidinol phosphate <=> L-Histidinol. L-Histidinol phosphate + H2O <=> L-Histidinol + Orthophosphate (R03013, EC 3.1.3.15). Catalysed by histidinol-phosphatase: hisN (N2K98_12015).
Step 9: L-Histidinol <=> L-Histidinal. L-Histidinol + NAD+ <=> L-Histidinal + NADH + H+ (R03012, EC 1.1.1.23). Catalysed by histidinol dehydrogenase: hisD (N2K98_06905).
Step 10: L-Histidinal <=> L-Histidine. L-Histidinal + H2O + NAD+ <=> L-Histidine + NADH + H+ (R01163, EC 1.1.1.23). Catalysed by histidinol dehydrogenase: hisD.

## C5 isoprenoid biosynthesis, non-mevalonate pathway (module M00096, complete in this genome)
Step 1: D-Glyceraldehyde 3-phosphate + Pyruvate <=> 1-Deoxy-D-xylulose 5-phosphate. Pyruvate + D-Glyceraldehyde 3-phosphate <=> 1-Deoxy-D-xylulose 5-phosphate + CO2 (R05636, EC 2.2.1.7). Catalysed by 1-deoxy-D-xylulose-5-phosphate synthase: dxs (N2K98_07285).
Step 2: 1-Deoxy-D-xylulose 5-phosphate <=> 2-C-Methyl-D-erythritol 4-phosphate. 2-C-Methyl-D-erythritol 4-phosphate + NADP+ <=> 1-Deoxy-D-xylulose 5-phosphate + NADPH + H+ (R05688, EC 1.1.1.267). Catalysed by 1-deoxy-D-xylulose-5-phosphate reductoisomerase: dxr (N2K98_05930).
Step 3: 2-C-Methyl-D-erythritol 4-phosphate <=> 4-(Cytidine 5'-diphospho)-2-C-methyl-D-erythritol. 2-C-Methyl-D-erythritol 4-phosphate + CTP <=> 4-(Cytidine 5'-diphospho)-2-C-methyl-D-erythritol + Diphosphate (R05633, EC 2.7.7.60). Catalysed by 2-C-methyl-D-erythritol 4-phosphate cytidylyltransferase: ispD (N2K98_02310).
Step 4: 4-(Cytidine 5'-diphospho)-2-C-methyl-D-erythritol <=> 2-Phospho-4-(cytidine 5'-diphospho)-2-C-methyl-D-erythritol. 4-(Cytidine 5'-diphospho)-2-C-methyl-D-erythritol + ATP <=> 2-Phospho-4-(cytidine 5'-diphospho)-2-C-methyl-D-erythritol + ADP (R05634, EC 2.7.1.148). Catalysed by 4-diphosphocytidyl-2-C-methyl-D-erythritol kinase: N2K98_04655.
Step 5: 2-Phospho-4-(cytidine 5'-diphospho)-2-C-methyl-D-erythritol <=> 2-C-Methyl-D-erythritol 2,4-cyclodiphosphate. 2-Phospho-4-(cytidine 5'-diphospho)-2-C-methyl-D-erythritol <=> 2-C-Methyl-D-erythritol 2,4-cyclodiphosphate + CMP (R05637, EC 4.6.1.12). Catalysed by 2-C-methyl-D-erythritol 2,4-cyclodiphosphate synthase: ispF (N2K98_02315).
Step 6: 2-C-Methyl-D-erythritol 2,4-cyclodiphosphate <=> 1-Hydroxy-2-methyl-2-butenyl 4-diphosphate. 2-C-Methyl-D-erythritol 2,4-cyclodiphosphate + 2 Reduced ferredoxin <=> 1-Hydroxy-2-methyl-2-butenyl 4-diphosphate + H2O + 2 Oxidized ferredoxin (R08689, EC 1.17.7.1). Catalysed by (E)-4-hydroxy-3-methylbut-2-enyl-diphosphate synthase: ispG (N2K98_05965). Alternatively: 1-Hydroxy-2-methyl-2-butenyl 4-diphosphate + H2O + Oxidized flavodoxin <=> 2-C-Methyl-D-erythritol 2,4-cyclodiphosphate + Reduced flavodoxin (R10859, EC 1.17.7.3). Catalysed by (E)-4-hydroxy-3-methylbut-2-enyl-diphosphate synthase: ispG.
Step 7: 1-Hydroxy-2-methyl-2-butenyl 4-diphosphate <=> Isopentenyl diphosphate. 1-Hydroxy-2-methyl-2-butenyl 4-diphosphate + 2 Reduced ferredoxin + 2 H+ <=> Isopentenyl diphosphate + 2 Oxidized ferredoxin + H2O (R05884, EC 1.17.7.4). Catalysed by 4-hydroxy-3-methylbut-2-en-1-yl diphosphate reductase: N2K98_12850.
Step 8: Isopentenyl diphosphate <=> Dimethylallyl diphosphate (R01123, EC 5.3.3.2). Catalysed by isopentenyl-diphosphate Delta-isomerase: idi (N2K98_13835).

## Shikimate pathway, phosphoenolpyruvate + erythrose-4P => chorismate (module M00022, complete in this genome)
Step 1: Phosphoenolpyruvate + D-Erythrose 4-phosphate <=> 2-Dehydro-3-deoxy-D-arabino-heptonate 7-phosphate. Phosphoenolpyruvate + D-Erythrose 4-phosphate + H2O <=> 2-Dehydro-3-deoxy-D-arabino-heptonate 7-phosphate + Orthophosphate (R01826, EC 2.5.1.54). Catalysed by 3-deoxy-7-phosphoheptulonate synthase: N2K98_06760.
Step 2: 2-Dehydro-3-deoxy-D-arabino-heptonate 7-phosphate <=> 3-Dehydroquinate. 2-Dehydro-3-deoxy-D-arabino-heptonate 7-phosphate <=> 3-Dehydroquinate + Orthophosphate (R03083, EC 4.2.3.4). Catalysed by 3-dehydroquinate synthase: aroB (N2K98_09865).
Step 3: 3-Dehydroquinate <=> 3-Dehydroshikimate. 3-Dehydroquinate <=> 3-Dehydroshikimate + H2O (R03084, EC 4.2.1.10). Catalysed by 3-dehydroquinate dehydratase II: aroQ (N2K98_14490).
Step 4: 3-Dehydroshikimate <=> Shikimate. Reaction R02413.
Step 5: Shikimate <=> Shikimate 3-phosphate. ATP + Shikimate <=> ADP + Shikimate 3-phosphate (R02412, EC 2.7.1.71). Catalysed by shikimate kinase: N2K98_09870.
Step 6: Shikimate 3-phosphate <=> 5-O-(1-Carboxyvinyl)-3-phosphoshikimate. Phosphoenolpyruvate + Shikimate 3-phosphate <=> Orthophosphate + 5-O-(1-Carboxyvinyl)-3-phosphoshikimate (R03460, EC 2.5.1.19). Catalysed by 3-phosphoshikimate 1-carboxyvinyltransferase: aroA (N2K98_12005).
Step 7: 5-O-(1-Carboxyvinyl)-3-phosphoshikimate <=> Chorismate. 5-O-(1-Carboxyvinyl)-3-phosphoshikimate <=> Chorismate + Orthophosphate (R01714, EC 4.2.3.5). Catalysed by chorismate synthase: aroC (N2K98_09875).

## Threonine biosynthesis, aspartate => homoserine => threonine (module M00018, complete in this genome)
Step 1: L-Aspartate <=> 4-Phospho-L-aspartate. ATP + L-Aspartate <=> ADP + 4-Phospho-L-aspartate (R00480, EC 2.7.2.4). Catalysed by aspartate kinase: N2K98_01050.
Step 2: 4-Phospho-L-aspartate <=> L-Aspartate 4-semialdehyde. L-Aspartate 4-semialdehyde + Orthophosphate + NADP+ <=> 4-Phospho-L-aspartate + NADPH + H+ (R02291, EC 1.2.1.11). Catalysed by aspartate-semialdehyde dehydrogenase: asd (N2K98_13625).
Step 3: L-Aspartate 4-semialdehyde <=> L-Homoserine. L-Homoserine + NAD+ <=> L-Aspartate 4-semialdehyde + NADH + H+ (R01773, EC 1.1.1.3). Catalysed by homoserine dehydrogenase: N2K98_11780. Alternatively: L-Homoserine + NADP+ <=> L-Aspartate 4-semialdehyde + NADPH + H+ (R01775, EC 1.1.1.3). Catalysed by homoserine dehydrogenase: N2K98_11780.
Step 4: L-Homoserine <=> O-Phospho-L-homoserine. ATP + L-Homoserine <=> ADP + O-Phospho-L-homoserine (R01771, EC 2.7.1.39). Catalysed by homoserine kinase: thrB (N2K98_11770).
Step 5: O-Phospho-L-homoserine <=> L-Threonine. O-Phospho-L-homoserine + H2O <=> L-Threonine + Orthophosphate (R01466, EC 4.2.3.1). Catalysed by threonine synthase: thrC (N2K98_11775).

## Leucine biosynthesis, 2-oxoisovalerate => 2-oxoisocaproate (module M00432, complete in this genome)
Step 1: 3-Methyl-2-oxobutanoic acid + Acetyl-CoA <=> alpha-Isopropylmalate. alpha-Isopropylmalate + CoA <=> Acetyl-CoA + 3-Methyl-2-oxobutanoic acid + H2O (R01213, EC 2.3.3.13). Catalysed by 2-isopropylmalate synthase: leuA (N2K98_09545).
Step 2: alpha-Isopropylmalate <=> (2R,3S)-3-Isopropylmalate. alpha-Isopropylmalate <=> 2-Isopropylmaleate + H2O (R03968, EC 4.2.1.33). Catalysed by 3-isopropylmalate/(R)-2-methylmalate dehydratase large subunit: leuC (N2K98_11220); 3-isopropylmalate/(R)-2-methylmalate dehydratase small subunit: leuD (N2K98_11215). Then: (2R,3S)-3-Isopropylmalate <=> 2-Isopropylmaleate + H2O (R04001, EC 4.2.1.33). Catalysed by 3-isopropylmalate/(R)-2-methylmalate dehydratase large subunit: leuC; 3-isopropylmalate/(R)-2-methylmalate dehydratase small subunit: leuD.
Step 3: (2R,3S)-3-Isopropylmalate => 4-Methyl-2-oxopentanoate. (2R,3S)-3-Isopropylmalate + NAD+ <=> (2S)-2-Isopropyl-3-oxosuccinate + NADH + H+ (R04426, EC 1.1.1.85). Catalysed by 3-isopropylmalate dehydrogenase: N2K98_11300. Then: 4-Methyl-2-oxopentanoate + CO2 <=> (2S)-2-Isopropyl-3-oxosuccinate (R01652). Non-enzymatic.

## dTDP-L-Rha biosynthesis, Glc-1P => dTDP-L-Rha (module M00793, complete in this genome)
Step 1: D-Glucose 1-phosphate <=> dTDP-glucose. dTTP + D-Glucose 1-phosphate <=> Diphosphate + dTDP-glucose (R02328, EC 2.7.7.24). Catalysed by glucose-1-phosphate thymidylyltransferase: rfbA (N2K98_12160).
Step 2: dTDP-glucose <=> dTDP-4-oxo-6-deoxy-D-glucose. dTDP-glucose <=> dTDP-4-oxo-6-deoxy-D-glucose + H2O (R06513, EC 4.2.1.46). Catalysed by dTDP-glucose 4,6-dehydratase: rfbB (N2K98_12165).
Step 3: dTDP-4-oxo-6-deoxy-D-glucose <=> dTDP-4-dehydro-beta-L-rhamnose (R06514, EC 5.1.3.13). Catalysed by dTDP-4-dehydrorhamnose 3,5-epimerase/reductase: rfbD (N2K98_12170).
Step 4: dTDP-4-dehydro-beta-L-rhamnose <=> dTDP-L-rhamnose. dTDP-L-rhamnose + NADP+ <=> dTDP-4-dehydro-beta-L-rhamnose + NADPH + H+ (R02777, EC 1.1.1.133). Catalysed by dTDP-4-dehydrorhamnose 3,5-epimerase/reductase: rfbD.

## C10-C20 isoprenoid biosynthesis, bacteria (module M00364, complete in this genome)
Step 1: Dimethylallyl diphosphate + Isopentenyl diphosphate <=> Geranyl diphosphate. Dimethylallyl diphosphate + Isopentenyl diphosphate <=> Diphosphate + Geranyl diphosphate (R01658, EC 2.5.1.1). Catalysed by geranylgeranyl diphosphate synthase, type I: N2K98_06780; geranylgeranyl diphosphate synthase, type II: N2K98_13830.
Step 2: Geranyl diphosphate + Isopentenyl diphosphate <=> trans,trans-Farnesyl diphosphate. Geranyl diphosphate + Isopentenyl diphosphate <=> Diphosphate + trans,trans-Farnesyl diphosphate (R02003, EC 2.5.1.10). Catalysed by geranylgeranyl diphosphate synthase, type I: N2K98_06780; geranylgeranyl diphosphate synthase, type II: N2K98_13830.
Step 3: trans,trans-Farnesyl diphosphate + Isopentenyl diphosphate <=> Geranylgeranyl diphosphate. trans,trans-Farnesyl diphosphate + Isopentenyl diphosphate <=> Diphosphate + Geranylgeranyl diphosphate (R02061, EC 2.5.1.29). Catalysed by geranylgeranyl diphosphate synthase, type I: N2K98_06780; geranylgeranyl diphosphate synthase, type II: N2K98_13830.

## Cysteine biosynthesis, serine => cysteine (module M00021, complete in this genome)
Step 1: L-Serine <=> O-Acetyl-L-serine. L-Serine + Acetyl-CoA <=> O-Acetyl-L-serine + CoA (R00586, EC 2.3.1.30). Catalysed by serine O-acetyltransferase: cysE (N2K98_10835).
Step 2: O-Acetyl-L-serine + Hydrogen sulfide <=> L-Cysteine. O-Acetyl-L-serine + Hydrogen sulfide <=> L-Cysteine + Acetate (R00897, EC 2.5.1.47). Catalysed by cysteine synthase: N2K98_02510, cysK (N2K98_10830).

## Heme biosynthesis, plants and bacteria, glutamate => heme (module M00121, partly present)
Step 1: L-Glutamate <=> L-Glutamyl-tRNA(Glu). tRNA(Glu) + L-Glutamate + ATP <=> L-Glutamyl-tRNA(Glu) + Diphosphate + AMP (R05578, EC 6.1.1.17). Catalysed by glutamyl-tRNA synthetase: gluQRS (N2K98_03120), gltX (N2K98_11255).
Step 2: L-Glutamyl-tRNA(Glu) <=> (S)-4-Amino-5-oxopentanoate. L-Glutamyl-tRNA(Glu) + NADPH + H+ <=> (S)-4-Amino-5-oxopentanoate + tRNA(Glu) + NADP+ (R04109, EC 1.2.1.70). Catalysed by glutamyl-tRNA reductase: N2K98_12575.
Step 3: (S)-4-Amino-5-oxopentanoate <=> 5-Aminolevulinate. 5-Aminolevulinate <=> (S)-4-Amino-5-oxopentanoate (R02272, EC 5.4.3.8). Catalysed by glutamate-1-semialdehyde 2,1-aminomutase: hemL (N2K98_12535).
Step 4: 5-Aminolevulinate <=> Porphobilinogen. 2 5-Aminolevulinate <=> Porphobilinogen + 2 H2O (R00036, EC 4.2.1.24). Catalysed by porphobilinogen synthase: hemB (N2K98_12540).
Step 5: Porphobilinogen <=> Hydroxymethylbilane. 4 Porphobilinogen + H2O <=> Hydroxymethylbilane + 4 Ammonia (R00084, EC 2.5.1.61). Catalysed by hydroxymethylbilane synthase: hemC (N2K98_12550).
Step 6: Hydroxymethylbilane <=> Uroporphyrinogen III. Hydroxymethylbilane <=> Uroporphyrinogen III + H2O (R03165, EC 4.2.1.75). Catalysed by uroporphyrinogen III methyltransferase / synthase: N2K98_12545.
Step 7: Uroporphyrinogen III <=> Coproporphyrinogen III. Uroporphyrinogen III <=> Coproporphyrinogen III + 4 CO2 (R03197, EC 4.1.1.37). Catalysed by uroporphyrinogen decarboxylase: hemE (N2K98_12570).
Step 8: Coproporphyrinogen III <=> Protoporphyrinogen IX. Reaction R03220 or R06895.
Step 9: Protoporphyrinogen IX <=> Protoporphyrin. Protoporphyrinogen IX + 3 Oxygen <=> Protoporphyrin + 3 Hydrogen peroxide (R03222, EC 1.3.3.4). Catalysed by protoporphyrinogen/coproporphyrinogen III oxidase: hemG (N2K98_12565).
Step 10: Protoporphyrin <=> Heme. Protoporphyrin + Fe2+ <=> Heme + 2 H+ (R00310, EC 4.98.1.1). Catalysed by protoporphyrin/coproporphyrin ferrochelatase: N2K98_12555.

## Lysine biosynthesis, DAP aminotransferase pathway, aspartate => lysine (module M00527, partly present)
Step 1: L-Aspartate <=> 4-Phospho-L-aspartate. Reaction R00480 (N2K98_01050), as in step 1 of module M00018.
Step 2: 4-Phospho-L-aspartate <=> L-Aspartate 4-semialdehyde. Reaction R02291 (asd), as in step 2 of module M00018.
Step 3: L-Aspartate 4-semialdehyde <=> (2S,4S)-4-Hydroxy-2,3,4,5-tetrahydrodipicolinate. L-Aspartate 4-semialdehyde + Pyruvate <=> (2S,4S)-4-Hydroxy-2,3,4,5-tetrahydrodipicolinate + H2O (R10147, EC 4.3.3.7). Catalysed by 4-hydroxy-tetrahydrodipicolinate synthase: dapA (N2K98_01550), dapA (N2K98_06140), N2K98_15745.
Step 4: (2S,4S)-4-Hydroxy-2,3,4,5-tetrahydrodipicolinate <=> 2,3,4,5-Tetrahydrodipicolinate. 2,3,4,5-Tetrahydrodipicolinate + NAD+ + H2O <=> (2S,4S)-4-Hydroxy-2,3,4,5-tetrahydrodipicolinate + NADH + H+ (R04198, EC 1.17.1.8). Catalysed by 4-hydroxy-tetrahydrodipicolinate reductase: dapB (N2K98_06125). Alternatively: 2,3,4,5-Tetrahydrodipicolinate + NADP+ + H2O <=> (2S,4S)-4-Hydroxy-2,3,4,5-tetrahydrodipicolinate + NADPH + H+ (R04199, EC 1.17.1.8). Catalysed by 4-hydroxy-tetrahydrodipicolinate reductase: dapB.
Step 5: 2,3,4,5-Tetrahydrodipicolinate <=> LL-2,6-Diaminoheptanedioate. Reaction R07613.
Step 6: LL-2,6-Diaminoheptanedioate <=> meso-2,6-Diaminoheptanedioate (R02735, EC 5.1.1.7). Catalysed by diaminopimelate epimerase: dapF (N2K98_06210).
Step 7: meso-2,6-Diaminoheptanedioate <=> L-Lysine. meso-2,6-Diaminoheptanedioate <=> L-Lysine + CO2 (R00451, EC 4.1.1.20). Catalysed by diaminopimelate decarboxylase: lysA (N2K98_11785).

## Menaquinone biosynthesis, chorismate (+ polyprenyl-PP) => menaquinol (module M00116, partly present)
Step 1: Chorismate <=> Isochorismate (R01717, EC 5.4.4.2). Catalysed by menaquinone-specific isochorismate synthase: N2K98_13960.
Step 2: Isochorismate <=> 2-Succinyl-5-enolpyruvyl-6-hydroxy-3-cyclohexene-1-carboxylate. Isochorismate + 2-Oxoglutarate <=> 2-Succinyl-5-enolpyruvyl-6-hydroxy-3-cyclohexene-1-carboxylate + CO2 (R08165, EC 2.2.1.9). Catalysed by 2-succinyl-5-enolpyruvyl-6-hydroxy-3-cyclohexene-1-carboxylate synthase: menD (N2K98_13990).
Step 3: 2-Succinyl-5-enolpyruvyl-6-hydroxy-3-cyclohexene-1-carboxylate <=> (1R,6R)-6-Hydroxy-2-succinylcyclohexa-2,4-diene-1-carboxylate. Reaction R08166.
Step 4: (1R,6R)-6-Hydroxy-2-succinylcyclohexa-2,4-diene-1-carboxylate <=> 2-Succinylbenzoate. 2-Succinylbenzoate + H2O <=> (1R,6R)-6-Hydroxy-2-succinylcyclohexa-2,4-diene-1-carboxylate (R04031, EC 4.2.1.113). Catalysed by o-succinylbenzoate synthase: N2K98_13995.
Step 5: 2-Succinylbenzoate <=> 2-Succinylbenzoyl-CoA. ATP + 2-Succinylbenzoate + CoA <=> AMP + Diphosphate + 2-Succinylbenzoyl-CoA (R04030, EC 6.2.1.26). Catalysed by o-succinylbenzoate---CoA ligase: N2K98_14230.
Step 6: 2-Succinylbenzoyl-CoA <=> 1,4-Dihydroxy-2-naphthoyl-CoA. 2-Succinylbenzoyl-CoA <=> 1,4-Dihydroxy-2-naphthoyl-CoA + H2O (R07263, EC 4.1.3.36). Catalysed by naphthoate synthase: N2K98_14225.
Step 7: 1,4-Dihydroxy-2-naphthoyl-CoA <=> 1,4-Dihydroxy-2-naphthoate. Reaction R07262.
Step 8: 1,4-Dihydroxy-2-naphthoate + all-trans-Polyprenyl diphosphate <=> Demethylmenaquinol. all-trans-Polyprenyl diphosphate + 1,4-Dihydroxy-2-naphthoate <=> Demethylmenaquinol + Diphosphate + CO2 (R10757, EC 2.5.1.74). Catalysed by 1,4-dihydroxy-2-naphthoate polyprenyltransferase: N2K98_14235.
Step 9: Demethylmenaquinol <=> Menaquinol. Demethylmenaquinol + S-Adenosyl-L-methionine <=> Menaquinol + S-Adenosyl-L-homocysteine (R09736, EC 2.1.1.163). Catalysed by demethylmenaquinone methyltransferase / 2-methoxy-6-polyprenyl-1,4-benzoquinol methylase: N2K98_13955.

## Tryptophan biosynthesis, chorismate => tryptophan (module M00023, partly present)
Step 1: Chorismate <=> Anthranilate. Chorismate + Ammonia <=> Anthranilate + Pyruvate + H2O (R00985, EC 4.1.3.27). Catalysed by anthranilate synthase component I: N2K98_08075. Alternatively: Chorismate + L-Glutamine <=> Anthranilate + Pyruvate + L-Glutamate (R00986, EC 4.1.3.27). Catalysed by anthranilate synthase component I: N2K98_08075.
Step 2: Anthranilate <=> N-(5-Phospho-D-ribosyl)anthranilate. N-(5-Phospho-D-ribosyl)anthranilate + Diphosphate <=> Anthranilate + 5-Phospho-alpha-D-ribose 1-diphosphate (R01073, EC 2.4.2.18). Catalysed by anthranilate phosphoribosyltransferase: trpD (N2K98_09460).
Step 3: N-(5-Phospho-D-ribosyl)anthranilate <=> 1-(2-Carboxyphenylamino)-1-deoxy-D-ribulose 5-phosphate (R03509, EC 5.3.1.24). Catalysed by phosphoribosyl isomerase A: priA.
Step 4: 1-(2-Carboxyphenylamino)-1-deoxy-D-ribulose 5-phosphate <=> Indoleglycerol phosphate. 1-(2-Carboxyphenylamino)-1-deoxy-D-ribulose 5-phosphate <=> Indoleglycerol phosphate + CO2 + H2O (R03508, EC 4.1.1.48). Catalysed by indole-3-glycerol phosphate synthase: trpC (N2K98_08090).
Step 5: Indoleglycerol phosphate <=> L-Tryptophan. L-Serine + Indoleglycerol phosphate <=> L-Tryptophan + D-Glyceraldehyde 3-phosphate + H2O (R02722, EC 4.2.1.20). Catalysed by tryptophan synthase alpha chain: trpA (N2K98_08100); tryptophan synthase beta chain: trpB (N2K98_08095).

## Glyoxylate cycle (module M00012, partly present)
Step 1: Acetyl-CoA + Oxaloacetate <=> Citrate. Citrate + CoA <=> Acetyl-CoA + H2O + Oxaloacetate (R00351, EC 2.3.3.1). Catalysed by citrate synthase: N2K98_06525, N2K98_12745.
Step 2: Citrate <=> cis-Aconitate. Citrate <=> cis-Aconitate + H2O (R01325, EC 4.2.1.3). Catalysed by aconitate hydratase: N2K98_07280.
Step 3: cis-Aconitate <=> Isocitrate. Isocitrate <=> cis-Aconitate + H2O (R01900, EC 4.2.1.3). Catalysed by aconitate hydratase: N2K98_07280.
Step 4: Isocitrate <=> Glyoxylate. Isocitrate <=> Succinate + Glyoxylate (R00479, EC 4.1.3.1). Catalysed by isocitrate/methylisocitrate lyase: aceA (N2K98_01585).
Step 5: Acetyl-CoA + Glyoxylate <=> (S)-Malate. (S)-Malate + CoA <=> Acetyl-CoA + H2O + Glyoxylate (R00472, EC 2.3.3.9). Catalysed by malate synthase: aceB (N2K98_01580), aceB (N2K98_16420).
Step 6: (S)-Malate <=> Oxaloacetate. Reaction R00342.

## Trehalose biosynthesis, D-glucose-1P => trehalose (module M00565, partly present)
Step 1: D-Glucose 1-phosphate <=> ADP-glucose. ATP + D-Glucose 1-phosphate <=> Diphosphate + ADP-glucose (R00948, EC 2.7.7.27). Catalysed by glucose-1-phosphate adenylyltransferase: N2K98_14825.
Step 2: ADP-glucose <=> Amylose. Reaction R02421.
Step 3: Amylose <=> Starch (R02110, EC 2.4.1.18). Catalysed by 1,4-alpha-glucan branching enzyme: glgB (N2K98_02350).
Step 4: Starch <=> Maltodextrin. Starch + n H2O <=> (n+1) Maltodextrin (R11261, EC 3.2.1.68). Catalysed by isoamylase: glgX (N2K98_02330), glgX (N2K98_13180).
Step 5: Maltodextrin <=> 1-alpha-D-[(1->4)-alpha-D-Glucosyl](n-1)-alpha-D-glucopyranoside (R01824, EC 5.4.99.15). Catalysed by (1->4)-alpha-D-glucan 1-alpha-D-glucosylmutase: treY (N2K98_13175).
Step 6: 1-alpha-D-[(1->4)-alpha-D-Glucosyl](n-1)-alpha-D-glucopyranoside <=> alpha,alpha-Trehalose. 1-alpha-D-[(1->4)-alpha-D-Glucosyl](n-1)-alpha-D-glucopyranoside + H2O <=> alpha,alpha-Trehalose + Maltodextrin (R11256, EC 3.2.1.141). Catalysed by maltooligosyltrehalose trehalohydrolase: treZ (N2K98_13170).

## Ornithine-ammonia cycle (module M00978, partly present)
Step 1: Ammonia <=> L-Glutamine. ATP + L-Glutamate + Ammonia <=> ADP + Orthophosphate + L-Glutamine (R00253, EC 6.3.1.2). Catalysed by glutamine synthetase: N2K98_06935, glnA (N2K98_06995).
Step 2: L-Glutamine <=> Carbamoyl phosphate. 2 ATP + L-Glutamine + HCO3- + H2O <=> 2 ADP + Orthophosphate + L-Glutamate + Carbamoyl phosphate (R00575, EC 6.3.5.5). Catalysed by carbamoyl-phosphate synthase large subunit: carB (N2K98_09820); carbamoyl-phosphate synthase small subunit: carA (N2K98_09825).
Step 3: Carbamoyl phosphate <=> L-Citrulline. Carbamoyl phosphate + L-Ornithine <=> Orthophosphate + L-Citrulline (R01398, EC 2.1.3.3). Catalysed by ornithine carbamoyltransferase: argF (N2K98_06375).
Step 4: L-Citrulline <=> N-(L-Arginino)succinate. ATP + L-Citrulline + L-Aspartate <=> AMP + Diphosphate + N-(L-Arginino)succinate (R01954, EC 6.3.4.5). Catalysed by argininosuccinate synthase: N2K98_06385.
Step 5: N-(L-Arginino)succinate <=> L-Arginine. N-(L-Arginino)succinate <=> Fumarate + L-Arginine (R01086, EC 4.3.2.1). Catalysed by argininosuccinate lyase: argH (N2K98_06390).
Step 6: L-Arginine <=> CO2 + Ammonia. Reaction R13308.

## Pantothenate biosynthesis, valine/L-aspartate => pantothenate (module M00119, partly present)
Step 1: L-Valine <=> 3-Methyl-2-oxobutanoic acid. Reaction R01214 (N2K98_11295), as in step 5 of module M00019.
Step 2: 3-Methyl-2-oxobutanoic acid <=> 2-Dehydropantoate. 5,10-Methylenetetrahydrofolate + 3-Methyl-2-oxobutanoic acid + H2O <=> Tetrahydrofolate + 2-Dehydropantoate (R01226, EC 2.1.2.11). Catalysed by 3-methyl-2-oxobutanoate hydroxymethyltransferase: panB (N2K98_06930).
Step 3: 2-Dehydropantoate <=> (R)-Pantoate. Reaction R02472.
Step 4: New starting compound: L-Aspartate <=> beta-Alanine. L-Aspartate <=> beta-Alanine + CO2 (R00489, EC 4.1.1.11, 4.1.1.15). Catalysed by aspartate 1-decarboxylase: N2K98_14760; glutamate decarboxylase: N2K98_08730.
Step 5: (R)-Pantoate + beta-Alanine <=> Pantothenate. ATP + (R)-Pantoate + beta-Alanine <=> AMP + Diphosphate + Pantothenate (R02473, EC 6.3.2.1). Catalysed by pantoate--beta-alanine ligase: panC (N2K98_00490).

## Phenylalanine biosynthesis, chorismate => phenylpyruvate => phenylalanine (module M00024, partly present)
Step 1: Chorismate <=> Prephenate (R01715, EC 5.4.99.5). Catalysed by chorismate mutase: N2K98_12350.
Step 2: Prephenate <=> Phenylpyruvate. Prephenate <=> Phenylpyruvate + H2O + CO2 (R01373, EC 4.2.1.51). Catalysed by prephenate dehydratase: pheA (N2K98_00380).
Step 3: Phenylpyruvate <=> L-Phenylalanine. L-Phenylalanine + 2-Oxoglutarate <=> Phenylpyruvate + L-Glutamate (R00694, EC 2.6.1.1, 2.6.1.9). Catalysed by aspartate aminotransferase: N2K98_06035, N2K98_13535; histidinol-phosphate aminotransferase: N2K98_06240, N2K98_16500.

## Further reactions
* OPC8-CoA <=> trans-2-Enoyl-OPC8-CoA. OPC8-CoA + FAD <=> trans-2-Enoyl-OPC8-CoA + FADH2 (R07888, EC 1.3.3.6). Catalysed by acyl-CoA oxidase: N2K98_09165.
* 3-Oxo-OPC8-CoA <=> OPC6-CoA. OPC6-CoA + Acetyl-CoA <=> CoA + 3-Oxo-OPC8-CoA (R07891, EC 2.3.1.16). Catalysed by acetyl-CoA acyltransferase: N2K98_07330.
* OPC6-CoA <=> trans-2-Enoyl-OPC6-CoA. OPC6-CoA + FAD <=> trans-2-Enoyl-OPC6-CoA + FADH2 (R07892, EC 1.3.3.6). Catalysed by acyl-CoA oxidase: N2K98_09165.
* 3-Oxo-OPC6-CoA <=> OPC4-CoA. OPC4-CoA + Acetyl-CoA <=> CoA + 3-Oxo-OPC6-CoA (R07895, EC 2.3.1.16). Catalysed by acetyl-CoA acyltransferase: N2K98_07330.
* OPC4-CoA <=> trans-2-Enoyl-OPC4-CoA. OPC4-CoA + FAD <=> trans-2-Enoyl-OPC4-CoA + FADH2 (R07896, EC 1.3.3.6). Catalysed by acyl-CoA oxidase: N2K98_09165.
* 3-Oxo-OPC4-CoA <=> (+)-7-Isojasmonic acid CoA. (+)-7-Isojasmonic acid CoA + Acetyl-CoA <=> CoA + 3-Oxo-OPC4-CoA (R07899, EC 2.3.1.16). Catalysed by acetyl-CoA acyltransferase: N2K98_07330.
* Acetyl-CoA <=> Acetoacetyl-CoA. 2 Acetyl-CoA <=> CoA + Acetoacetyl-CoA (R00238, EC 2.3.1.16, 2.3.1.9). Catalysed by acetyl-CoA C-acetyltransferase: N2K98_07465, N2K98_09175, N2K98_13490, N2K98_15080; acetyl-CoA acyltransferase: N2K98_07330.
* 2-Phosphoglycolate <=> Glycolate. 2-Phosphoglycolate + H2O <=> Glycolate + Orthophosphate (R01334, EC 3.1.3.18). Catalysed by phosphoglycolate phosphatase: N2K98_08895.
* Glycolate + Oxygen <=> Glyoxylate + Hydrogen peroxide (R00475, EC 1.1.3.15). Catalysed by glycolate dehydrogenase FAD-linked subunit: N2K98_02395.
* Hydrogen peroxide <=> Oxygen. 2 Hydrogen peroxide <=> Oxygen + 2 H2O (R00009, EC 1.11.1.6). Catalysed by catalase: N2K98_00740, N2K98_04040, N2K98_13800.
* Glyoxylate + L-Glutamate <=> 2-Oxoglutarate + Glycine. Glycine + 2-Oxoglutarate <=> Glyoxylate + L-Glutamate (R00372, EC 2.6.1.-). Catalysed by 2-aminoadipate transaminase: N2K98_16480.
* Glycine <=> L-Serine. 5,10-Methylenetetrahydrofolate + Glycine + H2O <=> Tetrahydrofolate + L-Serine (R00945, EC 2.1.2.1). Catalysed by glycine hydroxymethyltransferase: N2K98_04205, N2K98_16365.
* Glycine <=> Ammonia. Glycine + Tetrahydrofolate + NAD+ <=> 5,10-Methylenetetrahydrofolate + Ammonia + CO2 + NADH + H+ (R01221, EC 1.4.1.27). Catalysed by glycine cleavage system P protein (glycine dehydrogenase): gcvP (N2K98_16380); dihydrolipoyl dehydrogenase: lpdA (N2K98_07105), lpdA (N2K98_08650); glycine cleavage system T protein (aminomethyltransferase): gcvT (N2K98_16375); glycine cleavage system H protein: gcvH (N2K98_16370).
* Riboflavin <=> FMN. ATP + Riboflavin <=> ADP + FMN (R00549, EC 2.7.1.26). Catalysed by riboflavin kinase / FMN adenylyltransferase: N2K98_06060.
* FMN <=> FAD. ATP + FMN <=> Diphosphate + FAD (R00161, EC 2.7.7.2). Catalysed by riboflavin kinase / FMN adenylyltransferase: N2K98_06060.
* 2-Methoxy-6-all-trans-polyprenyl-1,4-benzoquinol <=> 5-Methoxy-2-methyl-3-(all-trans-polyprenyl)benzene-1,4-diol. S-Adenosyl-L-methionine + 2-Methoxy-6-all-trans-polyprenyl-1,4-benzoquinol <=> S-Adenosyl-L-homocysteine + 5-Methoxy-2-methyl-3-(all-trans-polyprenyl)benzene-1,4-diol (R09737, EC 2.1.1.201). Catalysed by demethylmenaquinone methyltransferase / 2-methoxy-6-polyprenyl-1,4-benzoquinol methylase: N2K98_13955.
* D-Fructose 6-phosphate <=> D-Mannose 6-phosphate. D-Mannose 6-phosphate <=> D-Fructose 6-phosphate (R00772, EC 5.3.1.8). Catalysed by mannose-6-phosphate isomerase: manA (N2K98_04515), N2K98_08035, N2K98_08350.
* D-Mannose 6-phosphate <=> D-Mannose 1-phosphate (R01818, EC 5.4.2.8). Catalysed by phosphomannomutase: N2K98_01905, N2K98_04990.
* D-Mannose 1-phosphate <=> GDP-mannose. GTP + D-Mannose 1-phosphate <=> Diphosphate + GDP-mannose (R00885, EC 2.7.7.13). Catalysed by mannose-1-phosphate guanylyltransferase: N2K98_04280.
* L-Galactose <=> L-Galactono-1,4-lactone. L-Galactose + NAD+ <=> L-Galactono-1,4-lactone + NADH + H+ (R07675, EC 1.1.1.122). Catalysed by D-threo-aldose 1-dehydrogenase: N2K98_06415.
* Uroporphyrinogen III <=> Precorrin 2. 2 S-Adenosyl-L-methionine + Uroporphyrinogen III <=> 2 S-Adenosyl-L-homocysteine + Precorrin 2 (R03194, EC 2.1.1.107). Catalysed by uroporphyrinogen III methyltransferase / synthase: N2K98_12545.
* Anthraniloyl-CoA <=> 2-Methylquinolin-4-ol. Anthraniloyl-CoA + 2 Malonyl-CoA <=> 2-Methylquinolin-4-ol + 3 CO2 + 3 CoA (R12049, EC 2.3.1.-). Catalysed by acyl carrier protein: N2K98_10920.
* Indoleglycerol phosphate <=> Indole. Indoleglycerol phosphate <=> Indole + D-Glyceraldehyde 3-phosphate (R02340, EC 4.2.1.20). Catalysed by tryptophan synthase alpha chain: trpA; tryptophan synthase beta chain: trpB.
* L-Methionine <=> S-Adenosyl-L-methionine. Orthophosphate + Diphosphate + S-Adenosyl-L-methionine <=> ATP + L-Methionine + H2O (R00177, EC 2.5.1.6). Catalysed by S-adenosylmethionine synthetase: metK (N2K98_09790).
* L-Aspartate <=> (2S)-2-Nitrobutanedioate. L-Aspartate + 3 NADPH + 3 H+ + 3 Oxygen <=> (2S)-2-Nitrobutanedioate + 3 NADP+ + 4 H2O (R12907, EC 1.14.13.248). Catalysed by L-aspartate N-monooxygenase (nitrosuccinate-forming): N2K98_01955.
* Fe-coproporphyrin III <=> Heme. Fe-coproporphyrin III + 2 Hydrogen peroxide <=> Heme + 2 CO2 + 4 H2O (R11522, EC 1.3.98.5). Catalysed by hydrogen peroxide-dependent heme synthase: N2K98_12560.
* L-Arogenate <=> L-Phenylalanine. L-Arogenate <=> L-Phenylalanine + H2O + CO2 (R00691, EC 4.2.1.51). Catalysed by prephenate dehydratase: pheA.
* 3-Dehydroshikimate <=> 3,4-Dihydroxybenzoate. 3-Dehydroshikimate <=> 3,4-Dihydroxybenzoate + H2O (R01627, EC 4.2.1.118). Catalysed by 3-dehydroshikimate dehydratase: N2K98_08710.
* trans,trans-Farnesyl diphosphate <=> di-trans,poly-cis-Undecaprenyl diphosphate. trans,trans-Farnesyl diphosphate + 8 Isopentenyl diphosphate <=> di-trans,poly-cis-Undecaprenyl diphosphate + 8 Diphosphate (R06447, EC 2.5.1.31). Catalysed by undecaprenyl diphosphate synthase: N2K98_09535.
* Acyl-carrier protein + Malonyl-CoA <=> Malonyl-[acyl-carrier protein]. Malonyl-CoA + Acyl-carrier protein <=> CoA + Malonyl-[acyl-carrier protein] (R01626, EC 2.3.1.39). Catalysed by [acyl-carrier-protein] S-malonyltransferase: N2K98_10910.
* Acetyl-CoA <=> Malonyl-CoA. ATP + Acetyl-CoA + HCO3- <=> ADP + Orthophosphate + Malonyl-CoA (R00742, EC 6.4.1.2). Catalysed by acetyl-CoA/propionyl-CoA/long-chain acyl-CoA carboxylase, biotin carboxylase, biotin carboxyl carrier protein: N2K98_03180, N2K98_05010.
* Acetaldehyde <=> Acetate. Acetaldehyde + NAD+ + H2O <=> Acetate + NADH + H+ (R00710, EC 1.2.1.3). Catalysed by aldehyde dehydrogenase (NAD+): N2K98_00340.
* Acetate <=> Acetyl-CoA. ATP + Acetate + CoA <=> AMP + Diphosphate + Acetyl-CoA (R00235, EC 6.2.1.1). Catalysed by acetyl-CoA synthetase: acs (N2K98_00945), acs (N2K98_14470), N2K98_15250.
* Propanoyl-CoA + Acetyl-CoA <=> 2-Methylacetoacetyl-CoA. Propanoyl-CoA + Acetyl-CoA <=> CoA + 2-Methylacetoacetyl-CoA (R00927, EC 2.3.1.16). Catalysed by acetyl-CoA acyltransferase: N2K98_07330.
* cis-beta-D-Glucosyl-2-hydroxycinnamate <=> cis-2-Hydroxycinnamate. cis-beta-D-Glucosyl-2-hydroxycinnamate + H2O <=> cis-2-Hydroxycinnamate + D-Glucose (R04998, EC 3.2.1.21). Catalysed by beta-glucosidase: N2K98_03200, N2K98_06030, N2K98_08690; beta-glucosidase: N2K98_08800, N2K98_14085.
* Malonyl-CoA <=> Dodecanoyl-[acyl-carrier protein]. Malonyl-CoA + Acetyl-CoA <=> Dodecanoyl-[acyl-carrier protein] (R11671). Catalysed by 3-oxoacyl-[acyl-carrier protein] reductase: N2K98_01130, N2K98_02610, N2K98_08170, N2K98_09085, N2K98_09180, N2K98_10960, fabG (N2K98_11860), N2K98_16115; [acyl-carrier-protein] S-malonyltransferase: N2K98_10910.
* L-Aspartate <=> Oxaloacetate. L-Aspartate + 2-Oxoglutarate <=> Oxaloacetate + L-Glutamate (R00355, EC 2.6.1.1). Catalysed by aspartate aminotransferase: N2K98_06035, N2K98_13535.
* Phosphoenolpyruvate + Glycerone <=> Pyruvate + Glycerone phosphate (R01012, EC 2.7.1.121). Catalysed by phosphoenolpyruvate---glycerone phosphotransferase subunit DhaK: dhaK (N2K98_00525), dhaK (N2K98_06570).
* Pyruvate <=> Phosphoenolpyruvate. ATP + Pyruvate <=> ADP + Phosphoenolpyruvate (R00200, EC 2.7.1.40). Catalysed by pyruvate kinase: pyk (N2K98_08145).
